GCA_002925905.1 (dienerlab/2026_strain_course): gibberellin inactivation I (2beta-hydroxylation)
Organism: an organism or community that the file does not name
4 reactions and 1 gene.

1. (Gibberellin-1),2-oxoglutarate:oxygen oxidoreductase (2beta-hydroxylating) (rxn02157_c0), EC 1.14.11.13
   O2 + 2-Oxoglutarate + Gibberellin 1 => CO2 + Succinate + Gibberellin A8  (cytosol)
   Genes: PRDB01000005_1_92

2. (gibberellin-1),2-oxoglutarate:oxygen oxidoreductase (2beta-hydroxylating) (rxn02699_c0), EC 1.14.11.13
   O2 + 2-Oxoglutarate + Gibberellin 20 => CO2 + Succinate + Gibberellin A29  (cytosol)
   Genes: PRDB01000005_1_92

3. (gibberellin-1),2-oxoglutarate:oxygen oxidoreductase (2beta-hydroxylating) (rxn04210_c0), EC 1.14.11.13
   O2 + 2-Oxoglutarate + Gibberellin A9 => CO2 + Succinate + Gibberellin A51  (cytosol)
   Genes: PRDB01000005_1_92

4. (gibberellin-1),2-oxoglutarate:oxygen oxidoreductase (2beta-hydroxylating) (rxn04211_c0), EC 1.14.11.13
   O2 + 2-Oxoglutarate + Gibberellin A4 => CO2 + Succinate + Gibberellin A34  (cytosol)
   Genes: PRDB01000005_1_92